Reactions with no subsystem in Phocaeicola dorei DSM 17855 (part 1 of 2)
Subsystem of Generated by homology with MetaCyc database (JunGeng/Microbiota-D3), a genome-scale metabolic model of Phocaeicola dorei DSM 17855. It holds 269 reactions and 288 genes.

1. L-allo-threonine dehydrogenase
   L-allo-threonine + NADP+ -> L-2-amino-3-oxobutanoate + NADPH + H+  (system)
   Genes: GKD17_RS06400

2. hydroxylamine reductase, EC 1.7.99.1
   A(H2) + hydroxylamine + H+ -> ammonium + an oxidized electron carrier + H2O  (system)
   Genes: hcp

3. palmitoleoyl-CoA synthetase (transporting), EC 6.2.1.3
   ATP + CoA + palmitoleate -> AMP + palmitoleoyl-CoA + diphosphate  (system)
   Genes: GKD17_RS14460
   Evidence: PMID 10328825, 12966144, 12034706

4. oleoyl-CoA synthetase (transporting), EC 6.2.1.3
   ATP + CoA + oleate -> AMP + oleoyl-CoA + diphosphate  (system)
   Genes: GKD17_RS14460
   Evidence: PMID 10328825, 12966144, 12034706

5. cis-vaccenoyl-CoA synthetase (transporting), EC 6.2.1.3
   ATP + CoA + cis-vaccenate -> AMP + cis-vaccenoyl-CoA + diphosphate  (system)
   Genes: GKD17_RS14460
   Evidence: PMID 10328825, 12966144, 12034706

6. galactoside-arabinose galactohydrolase
   3-O-beta-D-galactopyranosyl-D-arabinose + H2O -> aldehydo-D-arabinose + beta-D-galactopyranose  (system)
   Genes: lacZ or lacZ or GKD17_RS18825 or lacZ or GKD17_RS20530 or GKD17_RS07690 or GKD17_RS21455

7. D-3,4-dihydroxybutanal reductase, EC 1.1.1.2
   (3R)-3,4-dihydroxybutanal + NADPH + H+ -> 1,3,4-butanetriol + NADP+  (system)
   Genes: GKD17_RS17225

8. tRNA threonylcarbamoyladenosine dehydratase
   ATP + N6-L-threonylcarbamoyladenine37-tRNAs -> ADP + Cyclic-N6-threonylcarbamoyl-A37-tRNAs + H+ + phosphate  (system)
   Genes: GKD17_RS17240

9. protein-lysine deacetylase
   CPD3O-0 + NAD+ + H2O -> 2''-O-acetyl-ADP-ribose + nicotinamide + Protein-L-lysine  (system)
   Genes: GKD17_RS01280

10. 2''-O-acetyl-ADP-ribose deacetylase
   2''-O-acetyl-ADP-ribose + H2O -> acetate + ADP-D-ribose + H+  (system)
   Genes: GKD17_RS11430
   Evidence: PMID 21257746

11. 23S rRNA m7G2069 methyltransferase, EC 2.1.1.264
   23S-rRNA-guanine-2069 + S-Adenosyl-L-methionine -> 23S-rRNA-N7-methylguanine-2069 + S-adenosyl-L-homocysteine  (system)
   Genes: GKD17_RS22335

12. glycerol-2-phosphate phosphatase;glycerol-2-phosphatase, EC 3.1.3.19
   glycerol 2-phosphate + H2O -> glycerol + phosphate  (system)
   Genes: GKD17_RS11710

13. glycerol-1-phosphate phosphatase;glycerol-3-phosphatase, EC 3.1.3.21
   2,3-dihydroxypropyl phosphate + H2O -> glycerol + phosphate  (system)
   Genes: GKD17_RS15660

14. inosine triphosphate pyrophosphatase, EC 3.6.1.66, 3.6.1.9
   ITP + H2O -> IMP + diphosphate + H+  (system)
   Genes: GKD17_RS22660

15. GTPase;GTP triphosphatase;GTP phosphatase;GTP phosphohydrolase;GTPase, ribosome-stimulated, EC 3.6.5.1, 3.6.5.2, 3.6.5.3, 3.6.5.4, 3.6.5.5, 3.6.5.6, 3.6.1.15
   GTP + H2O -> GDP + H+ + phosphate  (system)
   Genes: meaB or era or lepA or WP_007833711.1 or rsgA or hflX or WP_007836640.1 or fusA or tuf or der

16. sucrose kinase
   ATP + sucrose <-> ADP + sucrose 6G-phosphate + H+  (system)
   Genes: GKD17_RS19850
   Evidence: PMID 21931163

17. L-glyceraldehyde 3-phosphate reductase
   L-glyceraldehyde 3-phosphate + NADPH + H+ -> sn-glycerol 3-phosphate + NADP+  (system)
   Genes: GKD17_RS20570

18. nigerose hydrolase
   nigerose + H2O -> 2 D-Glucose  (system)
   Genes: GKD17_RS17745

19. beta-galactosidase
   alpha-lactose <-> allolactose  (system)
   Genes: lacZ or lacZ or GKD17_RS18825 or lacZ or GKD17_RS20530 or GKD17_RS07690 or GKD17_RS21455

20. allothreonine acetaldehyde-lyase (glycine-forming)
   ALLO-THR -> acetaldehyde + glycine  (system)
   Genes: glyA

21. 3-hydroxyhexadecanoyl-CoA:glycine 3-hydroxyhexadecanoyltransferase
   3-hydroxyhexadecanoyl-CoA + glycine -> CoA + commendamide + H+  (system)
   Genes: GKD17_RS01165

22. Ap3A synthetase
   ADP + ATP + H+ -> bis(5'-adenosyl) triphosphate + diphosphate  (system)
   Genes: lysS

23. Ap4A synthetase
   2 ATP + H+ -> bis(5'-adenosyl) tetraphosphate + diphosphate  (system)
   Genes: lysS

24. murein hydrolase
   Peptidoglycan-dimer -> GlcNAc-1-6-anhydro-MurNAc-pentapeptide + NAcMur-Peptide-NAcGlc-Undecaprenols  (system)
   Genes: GKD17_RS03215 or GKD17_RS05185

25. D-Ala-D-Ala carboxypeptidase;DD carboxypeptidase;D,D-carboxypeptidase, EC 3.4.16.4
   NAcMur-Peptide-NAcGlc-Undecaprenols + H2O -> D-alanine + NAcMur-4Peptide-NAcGlc-Undecaprenols  (system)
   Genes: GKD17_RS16915

26. D-alanine transaminase
   D-alanine + pyridoxal 5'-phosphate <-> pyridoxamine 5'-phosphate + pyruvate  (system)
   Genes: glyA

27. 3 methyl-adenine DNA glycosylase, EC 3.2.2.20
   DNA-3-methyladenines + H2O -> 3-methyladenine + DNA with removed adenine mismatch leaving an AP site  (system)
   Genes: GKD17_RS20550

28. galactoside O-acetyltransferase, EC 2.3.1.18
   acetyl-CoA + Beta-D-Galactosides -> 6-Acetyl-Beta-D-Galactosides + CoA  (system)
   Genes: GKD17_RS14315 or GKD17_RS13280

29. 4-nitrobenzaldehyde reductase, EC 1.1.1.91
   4-nitrobenzaldehyde + NADPH + H+ -> 4-nitrobenzyl alcohol + NADP+  (system)
   Genes: GKD17_RS14330 or GKD17_RS19190 or GKD17_RS19185 or WP_007837078.1 or WP_085961440.1 or WP_157442405.1

30. dTTP pyrophosphatase;dTTP pyrophosphohydrolase, EC 3.6.1.9
   dTTP + H2O -> diphosphate + H+ + dTMP  (system)
   Genes: GKD17_RS06460

31. aminopeptidase
   Aminopeptidase-Substrates + H2O -> Amino-Acids-20 + 2 H+ + C-terminal proteinogenic amino-acid residue  (system)
   Genes: GKD17_RS12840

32. Kdo2-lipid VIA phosphoethanolamine 7''-transferase, EC 2.7.8.42
   alpha-Kdo-(2->4)-alpha-Kdo-(2->6)-lipid IVA + L-1-PHOSPHATIDYL-ETHANOLAMINE -> 1,2-Diacyl-sn-glycerol + 7-O-[2-aminoethoxy(hydroxy)phosphoryl]-alpha-D-Kdo-(2rarr4)-alpha-D-Kdo-(2rarr6)-lipid IVA  (system)
   Genes: GKD17_RS15420

33. NADH pyrophosphatase, EC 3.6.1.22
   NADH + H2O -> AMP + reduced beta-nicotinamide D-ribonucleotide + 2 H+  (system)
   Genes: nudC

34. 1-deoxy-D-xylulose kinase
   ATP + 1-deoxy-D-xylulose -> ADP + 1-deoxy-D-xylulose 5-phosphate + H+  (system)
   Genes: GKD17_RS14940

35. protein-(glutamine-N5) methyltransferase, EC 2.1.1.297
   -Gln- + S-Adenosyl-L-methionine -> S-adenosyl-L-homocysteine + H+ + N(5)-methyl-L-glutamine residue  (system)
   Genes: prmC

36. peptidoglycan DD-endopeptidase MepM;murein DD-endopeptidase;peptidoglycan DD-endopeptidase MepH;meso-diaminopimelic acid-D-alanyl endopeptidase
   CPD0-1181 + H2O -> CPD0-1182 + CPD0-1183  (system)
   Genes: GKD17_RS13105

37. cysteine sulfinate desulfinase
   3-sulfino-L-alanine + H2O -> L-alanine + H+ + sulfite  (system)
   Genes: GKD17_RS00890

38. uracil-DNA glycosylase, EC 3.2.2.27
   2'-deoxyuridine in DNA + H2O -> DNA with removed adenine mismatch leaving an AP site + uracil  (system)
   Genes: GKD17_RS15870

39. 3-hydroxy acid dehydrogenase
   NADP+ + L-serine -> 2-aminomalonate semialdehyde + NADPH + H+  (system)
   Genes: GKD17_RS06400

40. glutathione exporter
   ATP + H2O -> ADP + H+ + phosphate  (system)
   Genes: GKD17_RS15900

41. xanthosine triphosphate pyrophosphatase, EC 3.6.1.66
   H2O + XTP -> diphosphate + H+ + XMP  (system)
   Genes: GKD17_RS22660

42. xanthosine-5'-phosphate:ammonia ligase (AMP-forming)
   ammonium + ATP + XMP -> AMP + GMP + diphosphate + 2 H+  (system)
   Genes: guaA or guaA

43. deoxyinosine triphosphate pyrophosphatase, EC 3.6.1.66
   dITP + H2O -> dIMP + diphosphate + H+  (system)
   Genes: GKD17_RS22660

44. Diisopropyl-fluorophosphatase, EC 3.1.8.2
   diisopropyl fluorophosphate + H2O -> diisopropyl phosphate + fluoride + 2 H+  (system)
   Genes: GKD17_RS04075

45. dGTP triphosphohydrolase, EC 3.1.5.1
   dGTP + H2O -> 2'-deoxyguanosine + triphosphate + H+  (system)
   Genes: WP_085939222.1

46. D-tartrate dehydratase, EC 4.2.1.81
   D-tartrate <-> oxaloacetate + H2O  (system)
   Genes: GKD17_RS02900

47. N-succinylornithine carbamoyltransferase, EC 2.1.3.11
   carbamoyl phosphate + N2-succinyl-L-ornithine <-> N-succinyl-L-citrulline + H+ + phosphate  (system)
   Genes: GKD17_RS18900

48. L-aspartate oxidase
   fumarate + L-aspartate -> 2-iminosuccinate + H+ + succinate  (system)
   Genes: nadB

49. cortisone 5alpha-reductase, EC 1.3.1.22
   cortisone + NADPH + H+ -> 4,5alpha-dihydrocortisone + NADP+  (system)
   Genes: GKD17_RS03500

50. UDP-glucuronate:LPS(HepIII) glycosyltransferase, EC 2.4.1.17
   glucosyl-(heptosyl)3-Kdo2-lipid A-phosphate + UDP-alpha-D-glucuronate -> glucosyl-(heptosyl)3-glucosyluronate-Kdo2-lipid A-phosphate + H+ + UDP  (system)
   Genes: GKD17_RS12270

51. cobalt-cofactor III methyltransferase, EC 2.1.1.272
   cobalt-factor III + A(H2) + S-Adenosyl-L-methionine -> S-adenosyl-L-homocysteine + an oxidized electron carrier + cobalt-precorrin-4  (system)
   Genes: cobJ

52. cholest-4-en-3-one 5alpha-reductase, EC 1.3.1.22
   cholest-4-en-3-one + NADPH + H+ -> coprostanone + NADP+  (system)
   Genes: GKD17_RS03500

53. cellobiose 2-epimerase, EC 5.1.3.11
   CELB <-> beta-D-glucosyl-(1rarr4)-D-mannose  (system)
   Genes: GKD17_RS16135

54. dGMP 5'-phosphate phosphohydrolase;dGMP phosphatase, EC 3.1.3.89
   dGMP + H2O -> 2'-deoxyguanosine + phosphate  (system)
   Genes: surE
   Evidence: PMID 15489502

55. ammonium transporter
   ->
   Genes: GKD17_RS08480

56. adenosine 3' nucleotidase;adenosine 3'-phosphate phosphohydrolase;3'AMP phosphatase, EC 3.1.3.6
   adenosine 3'-monophosphate + H2O -> adenosine + phosphate  (system)
   Genes: surE
   Evidence: PMID 15489502

57. cytidine 3' nucleotidase;3'CMP phosphatase;cytidine 3'-phosphate phosphohydrolase, EC 3.1.3.6
   cytidine-3'-monophosphate + H2O -> cytidine + phosphate  (system)
   Genes: surE
   Evidence: PMID 15489502

58. cytidine kinase, EC 2.7.1.213
   cytidine + GTP -> CMP + GDP + H+  (system)
   Genes: udk

59. beta-L-arabinofuranosidase, EC 3.2.1.185
   beta-L-arabinofuranosyl-(1rarr2)-beta-L-arabinofuranose + H2O -> 2 beta-L-arabinofuranose  (system)
   Genes: GKD17_RS22475 or WP_007834158.1 or GKD17_RS20510
   Evidence: PMID 21914802

60. AMP kinase (GTP), EC 2.7.4.4
   AMP + GTP -> ADP + GDP  (system)
   Genes: GKD17_RS02135
   Evidence: PMID 8650159

61. GTP:adenosylcobinamide phosphotransferase, EC 2.7.1.156
   adenosylcobinamide + GTP -> adenosyl-cobinamide phosphate + GDP + H+  (system)
   Genes: cobU

62. hydroperoxylinolenate reductase
   13(S)-HPOTE + NADPH + H+ -> 13(S)-HOT + NADP+ + H2O  (system)
   Genes: GKD17_RS12310
   Evidence: PMID 11418106

63. ATPase;ATP phosphatase;ATP triphosphatase, EC 3.6.1.15, 3.6.1.3
   ATP + H2O -> ADP + H+ + phosphate  (system)
   Genes: ychF or GKD17_RS09230

64. arylsulfatase, EC 3.1.6.1
   Aryl-sulfates + H2O -> H+ + Phenols + sulfate  (system)
   Genes: GKD17_RS21470

65. alpha fucosidase;alpha-fucosidase, EC 3.2.1.51
   alpha-L-fucoside + H2O -> Alcohols + L-Fucose  (system)
   Genes: GKD17_RS18820 or GKD17_RS12910 or GKD17_RS12890 or GKD17_RS00175

66. N-acetylhexosamine kinase, EC 2.7.1.162
   ATP + N-acetyl-D-hexosamines <-> ADP + N-acetyl-a-D-hexosamine-1-phosphates + H+  (system)
   Genes: GKD17_RS02730

67. alcohol dehydrogenase, EC 1.1.1.1
   NAD+ + Primary-Alcohols <-> Aldehydes + NADH + H+  (system)
   Genes: GKD17_RS13260 or GKD17_RS19940

68. 11-cis-retinol dehydrogenase
   11-cis-retinol + NADP+ <-> 11-cis-retinal + NADPH + H+  (system)
   Genes: GKD17_RS03510
   Evidence: PMID 12226107

69. very-long-chain 3-oxoacyl-(acyl carrier protein) synthase I
   Malonyl-acyl-carrierprotein- + H+ + VL-Monounsaturated-acyl-ACPs -> Acyl carrier protein + CO2 + 3-Oxoacyl-[acyl-carrier protein]  (system)
   Genes: GKD17_RS21560

70. palmitatemdash[acyl-carrier-protein] ligase, EC 6.2.1.20
   Acyl carrier protein + ATP + palmitate -> AMP + diphosphate + Palmitoyl-ACP  (system)
   Genes: GKD17_RS01665
   Evidence: PMID 794875

71. lauratemdash[acyl-carrier-protein] ligase, EC 6.2.1.47
   Acyl carrier protein + ATP + laurate -> AMP + Dodecanoyl-ACP + diphosphate  (system)
   Genes: GKD17_RS01665
   Evidence: PMID 794875

72. myristatemdash[acyl-carrier-protein] ligase, EC 6.2.1.20
   Acyl carrier protein + ATP + myristate -> AMP + Myristoyl-ACP + diphosphate  (system)
   Genes: GKD17_RS01665
   Evidence: PMID 794875

73. pyruvate formate lyase activating enzyme;Pfl-activating enzyme, EC 1.97.1.4
   -Gly- + Reduced-flavodoxins + S-Adenosyl-L-methionine -> 5'-deoxyadenosine + FMNH + -Gly(.)- + L-methionine + H+  (system)
   Genes: pflA

74. O6-alkylguanine-DNA-alkyltransferase;O-6-methylguanine-DNA methyltransferase, EC 2.1.1.63
   DNA (CONTAINING 6-O-METHYLGUANINE) + PROT-CYS -> DNA-Guanines + Protein-S-methyl-L-cysteine  (system)
   Genes: GKD17_RS11080

75. UMP phosphatase;5'-nucleotidase;ribonucleoside monophosphate phosphohydrolase;nucleoside 5'-monophosphate phosphatase;5'-ribonucleotidase;pyrimidine nucleotidase, EC 3.1.3.5
   Ribonucleoside-Monophosphates + H2O -> phosphate + Ribonucleosides  (system)
   Genes: surE or GKD17_RS16920

76. L-serine dehydratase;L-serine ammonia-lyase;serine deaminase;L-serine deaminase, EC 4.3.1.17
   L-serine -> ammonium + pyruvate  (system)
   Genes: ilvA or GKD17_RS06285

77. DNA-AP site lyase, EC 4.2.99.18
   DNA containing an apurinic/apyrimidinic site -> 3-terminal-unsaturated-sugars + 5-Phospho-terminated-DNAs + H+  (system)
   Genes: nth

78. DNA ligase, EC 6.5.1.6, 6.5.1.2
   3-Hydroxy-Terminated-DNAs + 5-Phospho-terminated-DNAs + NAD+ -> AMP + DNA-N + beta-nicotinamide D-ribonucleotide + H+  (system)
   Genes: ligA

79. lipoyl-protein ligase
   Gcv-H + Lipoyl-ACP -> Acyl carrier protein + PROTEIN-LIPOYLLYSINE + H+  (system)
   Genes: WP_007835911.1

80. protein-methionine-S-oxide reductase, EC 1.8.4.11
   (2S)-2-amino-4-[(S)-methylsulfinyl]butanoic acid residue + Red-Thioredoxin -> Ox-Thioredoxin + Protein-L-methionine + H2O  (system)
   Genes: msrA

81. 3'(2'),5'-bisphosphate nucleotidase, EC 3.1.3.7
   adenosine 3',5'-bisphosphate + H2O -> AMP + phosphate  (system)
   Genes: cysQ

82. methionine aminopeptidase, EC 3.4.11.18
   Protein-With-N-Terminal-Met + H2O -> L-methionine + N-Terminal amino acid  (system)
   Genes: map or map

83. peptide deformylase, EC 3.5.1.88
   (2S)-2-(formylamino)-4-(methylthio)butanoyl + H2O -> formate + (2S)-2-ammonio-4-(methylsulfanyl)butanoyl  (system)
   Genes: def

84. succinate:L-aspartate antiporter;L-aspartate:succinate antiporter
   <->
   Genes: GKD17_RS08525

85. perakine reductase, EC 1.1.1.317
   perakine + NADPH + H+ -> raucaffrinoline + NADP+  (system)
   Genes: GKD17_RS14340 or GKD17_RS14265 or GKD17_RS14240 or WP_011107623.1

86. N-acetylmuramoyl-L-alanine amidase;N-acetylmuramyl-L-alanine amidase, EC 3.5.1.28, 3.4.24.32
   Peptidoglycans + H2O -> ditrans,octacis-undecaprenyldiphospho-N-acetyl-(N-acetylglucosaminyl)muramate + CPD-17583  (system)
   Genes: GKD17_RS16195
   Evidence: PMID 6126517, 5777325, 809432, 803507

87. peptidyl-dipeptidase, EC 3.4.15.5
   Peptidyl-Dipeptidase-Dcp-Substrates + H2O -> DIPEPTIDES + C-terminal proteinogenic amino-acid residue  (system)
   Genes: GKD17_RS12240 or GKD17_RS07355 or GKD17_RS21430

88. Dipeptidase 1;dehydropeptidase;Dipeptidase 2, EC 3.4.13.19
   DIPEPTIDES + H2O -> 2 Amino-Acids-20  (system)
   Genes: GKD17_RS00690 or GKD17_RS12210

89. nonspecific dipeptidase, EC 3.4.13.18
   DIPEPTIDES + H2O -> 2 Amino-Acids-20  (system)
   Genes: GKD17_RS03290 or GKD17_RS05260

90. Xaa-Pro dipeptidase, EC 3.4.13.9
   Dipeptides-With-Proline-Carboxy + H2O -> Amino-Acids-20 + L-proline  (system)
   Genes: GKD17_RS01235

91. Beta-Ala-His dipeptidase, EC 3.4.13.20
   carnosine + H2O -> beta-alanine + L-histidine  (system)
   Genes: GKD17_RS06645

92. tripeptide aminopeptidase, EC 3.4.11.4
   L-amino acid tripeptide zwitterion + H2O -> Amino-Acids-20 + DIPEPTIDES  (system)
   Genes: pepT

93. alpha-L-rhamnosidase, EC 3.2.1.40
   6-deoxy-alpha-L-mannopyranoside + H2O -> beta-L-rhamnopyranose + Non-Rhamonsylated-Rhamnosyl-Acceptors  (system)
   Genes: GKD17_RS18630 or WP_007837940.1 or GKD17_RS08150

94. beta-glucosidase;beta-D-glucoside glucohydrolase, EC 3.2.1.21
   Beta-D-glucosides + H2O -> D-Glucose + Non-Glucosylated-Glucose-Acceptors  (system)
   Genes: GKD17_RS16125 or xyl3A or WP_032935953.1

95. peroxiredoxin;lipid hydroperoxide peroxidase;thiol peroxidase, EC 1.11.1.15
   Alkyl-Hydro-Peroxides + Red-Thioredoxin -> Alcohols + Ox-Thioredoxin + H2O  (system)
   Genes: tpx or bcp
   Evidence: PMID 12033427

96. methionine-S-sulfoxide reductase;methionine sulfoxide reductase, EC 1.8.4.13
   L-methionine-(S)-S-oxide + Red-Thioredoxin -> L-methionine + Ox-Thioredoxin + H2O  (system)
   Genes: msrA

97. chondroitin N-acetylgalactosamine-6-sulfatase, EC 3.1.6.4
   Chondroitin-GalNAc-6S + H2O -> Chondroitin-N-acetyl-galactosamines + H+ + sulfate  (system)
   Genes: GKD17_RS22730 or GKD17_RS17030 or GKD17_RS22725

98. alpha-galactosidase, EC 3.2.1.22
   Alpha-D-Galactosides + H2O -> alpha-D-galactopyranose + Non-Galactosylated-Galactose-Acceptors  (system)
   Genes: GKD17_RS19850

99. UDP-N-acetylmuramoyl-L-alanyl-D-glutamate--D-lysine ligase, EC 6.3.2.37
   ATP + D-lysine + UDP-N-acetyl-alpha-D-muramoyl-L-alanyl-D-glutamate -> ADP + UDP-N-acetyl-alpha-D-muramoyl-L-alanyl-gamma-D-glutamyl-Nepsilon-D-lysine + H+ + phosphate  (system)
   Genes: WP_007834750.1

100. histone acetyltransferase, EC 2.3.1.48
   acetyl-CoA + 3-methylcrotonoyl-CoA-carboxylase-lysine -> CoA + CPD3O-0 + H+  (system)
   Genes: GKD17_RS04055

101. 3'-nucleotidase;nucleoside 3'-monophosphate phosphatase, EC 3.1.3.6
   3-Phosphomonucleotides + H2O -> phosphate + Ribonucleosides  (system)
   Genes: surE

102. [protein]-3-O-(N-acetyl-D-glucosaminyl)-L-serine O-N-acetyl-alpha-D-glucosaminase, EC 3.2.1.169
   Protein-N-acetyl-D-glucosamin-L-serine + H2O -> N-acetyl-alpha-D-glucosamine + Protein-L-serines  (system)
   Genes: GKD17_RS04055

103. [protein]-3-O-(N-acetyl-D-glucosaminyl)-L-threonine O-N-acetyl-alpha-D-glucosaminase, EC 3.2.1.169
   O-(N-acetyl-beta-D-glucosaminyl)-L-threonine residue + H2O -> N-acetyl-alpha-D-glucosamine + -Thr-  (system)
   Genes: GKD17_RS04055

104. flavin transferase, EC 2.7.1.180
   FAD + -Thr- -> AMP + Protein-flavinated-threonines  (system)
   Genes: GKD17_RS07370
   Evidence: PMID 23558683

105. 23S rRNA pseudouridine746 synthase, EC 5.4.99.29
   23S-rRNA-uridine746 -> 23S-rRNA-pseudouridine746  (system)
   Genes: GKD17_RS13775

106. tRNA pseudouridine32 synthase, EC 5.4.99.28
   Uridine32-in-tRNA -> a pseudouridine32 in tRNA  (system)
   Genes: GKD17_RS13775

107. undecaprenyl-phosphate galactose phosphotransferase, EC 2.7.8.6
   UDP-alpha-D-galactose + di-trans,octa-cis-undecaprenyl phosphate <-> alpha-D-galactosyl-diphosphoundecaprenol + UMP  (system)
   Genes: GKD17_RS14955

108. tRNA pseudouridine55 synthase, EC 5.4.99.25
   a tRNA uridine55 -> a pseudouridine55 in tRNA  (system)
   Genes: truB

109. 23S rRNA pseudouridine1911/1915/1917 synthase, EC 5.4.99.23
   23S-rRNA-uridine1911-1915-1917 -> 23S-rRNA-pseudouridine1911-1915-1917  (system)
   Genes: GKD17_RS11875 or GKD17_RS18875

110. 23S rRNA pseudouridine2604 synthase, EC 5.4.99.21
   23S-rRNA-uridine2604 -> 23S-rRNA-pseudouridine2604  (system)
   Genes: GKD17_RS01855

111. acylaminoacyl-peptidase, EC 3.4.19.1
   N-Acyl-Peptides + H2O -> N-Acylated-Amino-Acids + N-Terminal amino acid  (system)
   Genes: GKD17_RS11870

112. purine triphosphate:adenosylcobinamide phosphotransferase;adenosylcobinamide kinase, EC 2.7.1.156
   adenosylcobinamide + NTP -> adenosyl-cobinamide phosphate + H+ + NDP  (system)
   Genes: cobU

113. bactoprenyl glucosyl transferase, EC 2.4.1.78
   UDP-alpha-D-glucose + di-trans,octa-cis-undecaprenyl phosphate -> beta-D-glucosyl-1-phosphoundecaprenol + UDP  (system)
   Genes: GKD17_RS21875

114. methionine sulfoxide reductase;methionine-(R)-sulfoxide reductase, EC 1.8.4.14
   L-methionine-(R)-S-oxide + Red-Thioredoxin -> L-methionine + Ox-Thioredoxin + H2O  (system)
   Genes: GKD17_RS13195

115. keratan galactose-6-sulfatase, EC 3.1.6.4
   Keratan-Gal-6S + H2O -> Keratan-galactose + H+ + sulfate  (system)
   Genes: GKD17_RS22730 or GKD17_RS17030 or GKD17_RS22725

116. O4-methylthymine-DNA methyltransferase;O-4-methylthymine-DNA methyltransferase, EC 2.1.1.63
   CPD-19186 + PROT-CYS -> Protein-S-methyl-L-cysteine + a thymine in DNA  (system)
   Genes: GKD17_RS11080

117. phenylalanyl-tRNAmdashprotein transferase, EC 2.3.2.6
   Charged-PHE-tRNAs + (2S)-2,6-diammoniohexanoyl -> L-phenylalanyl-L-lysyl-Protein + PHE-tRNAs + H+  (system)
   Genes: aat

118. peptidyl-tRNA hydrolase, EC 3.1.1.29
   N-Substituted-Aminoacyl-tRNA + H2O -> N-Substituted-Amino-Acids + H+ + an uncharged tRNA  (system)
   Genes: pth

119. tRNA (guanine37-N1)-methyltransferase;tRNA m1G37 methyltransferase, EC 2.1.1.228
   Guanine37-in-tRNA + S-Adenosyl-L-methionine -> S-adenosyl-L-homocysteine + H+ + an N1-methylguanine37 in tRNA  (system)
   Genes: trmD

120. tRNA pseudouridine38-40 synthase, EC 5.4.99.12
   a tRNA uridine38-40 -> a pseudouridine38-40 in tRNA  (system)
   Genes: WP_007842660.1

121. tRNA-dihydrouridine synthase;tRNA-dihydrouridine16 synthase
   NADPH + H+ + a tRNA containing uridine -> NADP+ + a tRNA containing 5,6-dihydrouridine  (system)
   Genes: dusB
   Evidence: PMID 11983710

122. D-aminoacyl-tRNA deacylase, EC 3.1.1.96
   D-aminoacyl-tRNAs + H2O -> D-Amino-Acids + H+ + an uncharged tRNA  (system)
   Genes: dtd

123. transport of phosphate, EC 7.3.2.1
   ATP + H2O -> ADP + H+ + phosphate  (system)
   Genes: pstC or pstA or pstB

124. Na+ ABC efflux transporter, EC 7.2.2.4
   ATP + H2O -> ADP + H+ + phosphate  (system)
   Genes: GKD17_RS13100

125. tRNA cytosine32 2-sulfurtransferase
   ATP + 16S rRNA cytosine + C15812 + H+ + 2 Reduced-ferredoxins -> 2-Thiocytosine-32-In-tRNAs + AMP + -Cys- + 2 Oxidized-ferredoxins + diphosphate  (system)
   Genes: GKD17_RS13170